EMBL GEMs Alistipes obesi: Alanine and Aspartate Metabolism
Organism: Alistipes obesi
6 reactions and 5 genes.
The model file names no subsystems; reactions are grouped by the subsystem or pathway that their identifiers have in BiGG, VMH, KEGG or MetaCyc, so a group may be only a fragment of its pathway.

reaction | equation | compartment | EC | gene rule | PMID
Alanine racemase | L-Alanine ⇌ D-Alanine | cytosol | 5.1.1.1 | WP_019129268.1 | -
L-alanine transaminase | 2-Oxoglutarate + L-Alanine ⇌ L-Glutamate + Pyruvate | cytosol | 2.6.1.2 | WP_019129546.1 or WP_026074888.1 | -
Aspartate transaminase | 2-Oxoglutarate + L-Aspartate ⇌ L-Glutamate + Oxaloacetate | cytosol | 2.6.1.1 | WP_019129546.1 or WP_026074888.1 | -
L-asparaginase | L-Asparagine + H2O → L-Aspartate + Ammonium | periplasm | 3.5.1.38 | WP_019130772.1 | -
L-asparaginase | L-Asparagine + H2O → L-Aspartate + Ammonium | cytosol | 3.5.1.38 | WP_019130772.1 | -
Asparagine synthase (glutamine-hydrolysing) | L-Aspartate + ATP + L-Glutamine + H2O → AMP + L-Asparagine + L-Glutamate + H+ + Diphosphate | cytosol | 6.3.5.4 | WP_019130049.1 | -

Genes: WP_019129268.1, WP_019129546.1, WP_026074888.1, WP_019130772.1, WP_019130049.1